Lactobacillus brevis strain SRCM101106 (Tjmoutinho/Lactobacillus): Fatty acid biosynthesis
Organism: Levilactobacillus brevis
18 reactions and 4 genes.
The model file names no subsystems; reactions are grouped by the subsystem or pathway that their identifiers have in BiGG, VMH, KEGG or MetaCyc, so a group may be only a fragment of its pathway.

1. Dodecanoyl-[acyl-carrier protein]:malonyl-CoA C-acyltransferase(decarboxylating, oxoacyl- and enoyl-reducing) (rxn05324_c), EC 1.3.1.9, 2.3.1.86
   NADH + 2 H+ + (2E)-Dodecenoyl-[acp] => NAD + Dodecanoyl-ACP  (cytosol)
   Genes: 1580_._127_._peg_._1132

2. dodecanoyl-[acyl-carrier-protein]:malonyl-[acyl-carrier-protein] C-acyltransferase (decarboxylating) (rxn05345_c), EC 2.3.1.179, 2.3.1.180, 2.3.1.41
   Dodecanoyl-ACP + Malonyl-acyl-carrierprotein- => CO2 + 3-oxotetradecanoyl-acp + ACP  (cytosol)
   Genes: 1580_._127_._peg_._1122 and 1580_._127_._peg_._1126

3. [Acyl-carrier-protein] acetyltransferase (rxn05458_c)
   CoA + H+ + hexadecanoyl-acp <=> Palmitoyl-CoA + ACP  (cytosol)
   Genes: 1580_._127_._peg_._1124

4. Malonyl-CoA:[acyl-carrier-protein] S-malonyltransferase (rxn05465_c), EC 2.3.1.39, 2.3.1.85, 2.3.1.86
   H+ + Malonyl-CoA + ACP <=> CoA + Malonyl-acyl-carrierprotein-  (cytosol)
   Genes: 1580_._127_._peg_._1124

5. butyryl-[acyl-carrier protein]:malonyl-[acyl-carrier-protein] C-acyltransferase (decarboxylating) (rxn05346_c), EC 2.3.1.179, 2.3.1.180, 2.3.1.41
   Butyryl-ACP + Malonyl-acyl-carrierprotein- => CO2 + 3-Oxohexanoyl-[acp] + ACP  (cytosol)
   Genes: 1580_._127_._peg_._1122 and 1580_._127_._peg_._1126

6. acetyl-CoA:[acyl-carrier-protein] S-acetyltransferase (rxn05349_c), EC 2.3.1.179, 2.3.1.180, 2.3.1.38
   Acetyl-CoA + ACP <=> CoA + Acetyl-ACP  (cytosol)
   Genes: 1580_._127_._peg_._1122 and 1580_._127_._peg_._1126

7. Acyl-[acyl-carrier-protein]:malonyl-[acyl-carrier-protein] C-acyltransferase (decarboxylating) (rxn05347_c), EC 2.3.1.179, 2.3.1.180, 2.3.1.41
   Malonyl-acyl-carrierprotein- + Acetyl-ACP => CO2 + Acetoacetyl-ACP + ACP  (cytosol)
   Genes: 1580_._127_._peg_._1122 and 1580_._127_._peg_._1126

8. hexanoyl-[acyl-carrier protein]:malonyl-[acyl-carrier-protein] C-acyltransferase (decarboxylating) (rxn05350_c), EC 2.3.1.179, 2.3.1.180, 2.3.1.41
   H+ + Hexanoyl-ACP + Malonyl-acyl-carrierprotein- => CO2 + 3-oxooctanoyl-acp + ACP  (cytosol)
   Genes: 1580_._127_._peg_._1122 and 1580_._127_._peg_._1126

9. Decanoyl-[acyl-carrier protein]:malonyl-[acyl-carrier-protein] C-acyltransferase (decarboxylating) (rxn05348_c), EC 2.3.1.179, 2.3.1.180, 2.3.1.41
   Decanoyl-ACP + Malonyl-acyl-carrierprotein- => CO2 + 3-oxododecanoyl-acp + ACP  (cytosol)
   Genes: 1580_._127_._peg_._1122 and 1580_._127_._peg_._1126

10. Tetradecanoyl-[acyl-carrier protein]:malonyl-[acyl-carrier-protein] C-acyltransferase (decarboxylating) (rxn05344_c), EC 2.3.1.179, 2.3.1.180, 2.3.1.41
   Myristoyl-ACP + Malonyl-acyl-carrierprotein- => CO2 + 3-oxohexadecanoyl-acp + ACP  (cytosol)
   Genes: 1580_._127_._peg_._1122 and 1580_._127_._peg_._1126

11. Octanoyl-[acyl-carrier protein]:malonyl-[acyl-carrier-protein] C-acyltransferase (decarboxylating) (rxn05343_c), EC 2.3.1.179, 2.3.1.180, 2.3.1.41
   Octanoyl-ACP + Malonyl-acyl-carrierprotein- => CO2 + 3-oxodecanoyl-acp + ACP  (cytosol)
   Genes: 1580_._127_._peg_._1122 and 1580_._127_._peg_._1126

12. Decanoyl-[acyl-carrier protein]:malonyl-CoA C-acyltransferase(decarboxylating, oxoacyl- and enoyl-reducing) (rxn05327_c), EC 1.3.1.9, 2.3.1.86
   NADH + 2 H+ + (2E)-Decenoyl-[acp] => NAD + Decanoyl-ACP  (cytosol)
   Genes: 1580_._127_._peg_._1132

13. Butyryl-[acyl-carrier protein]:malonyl-CoA C-acyltransferase(decarboxylating, oxoacyl- and enoyl-reducing) (rxn05322_c), EC 1.3.1.9, 2.3.1.86
   NADH + 2 H+ + But-2-enoyl-[acyl-carrier protein] => NAD + Butyryl-ACP  (cytosol)
   Genes: 1580_._127_._peg_._1132

14. rxn07579 (rxn07579_c), EC 1.3.1.-, 1.3.1.9
   NADH + H+ + (2E)-Octadecenoyl-[acp] <=> NAD + Stearoyl-[acyl-carrier protein]  (cytosol)
   Genes: 1580_._127_._peg_._1132

15. Octanoyl-[acyl-carrier protein]:malonyl-CoA C-acyltransferase(decarboxylating, oxoacyl- and enoyl-reducing) (rxn05325_c), EC 1.3.1.9, 2.3.1.86
   NADH + H+ + (2E)-Octenoyl-[acp] => NAD + Octanoyl-ACP  (cytosol)
   Genes: 1580_._127_._peg_._1132

16. Hexadecanoyl-[acyl-carrier protein]:malonyl-CoA C-acyltransferase(decarboxylating, oxoacyl- and enoyl-reducing) (rxn05328_c), EC 1.3.1.9, 2.3.1.86
   NADH + H+ + (2E)-Hexadecenoyl-[acp] => NAD + hexadecanoyl-acp  (cytosol)
   Genes: 1580_._127_._peg_._1132

17. Tetradecanoyl-[acyl-carrier protein]:malonyl-CoA C-acyltransferase(decarboxylating, oxoacyl- and enoyl-reducing) (rxn05323_c), EC 1.3.1.9, 2.3.1.86
   NADH + 2 H+ + (2E)-Tetradecenoyl-[acp] => NAD + Myristoyl-ACP  (cytosol)
   Genes: 1580_._127_._peg_._1132

18. Hexanoyl-[acyl-carrier protein]:malonyl-CoA C-acyltransferase(decarboxylating, oxoacyl- and enoyl-reducing) (rxn05326_c), EC 1.3.1.9, 2.3.1.86
   NADH + H+ + (2E)-Hexenoyl-[acp] => NAD + Hexanoyl-ACP  (cytosol)
   Genes: 1580_._127_._peg_._1132

Genes: 1580_._127_._peg_._1122, 1580_._127_._peg_._1126, 1580_._127_._peg_._1132, 1580_._127_._peg_._1124